One subsystem of 1262742.0 (lanl/friendlyNets), a genome-scale metabolic model of Bacteroides sp. CAG:545: 3 reactions and 4 genes.
The model file names no subsystems; reactions are grouped by the subsystem or pathway that their identifiers have in BiGG, VMH, KEGG or MetaCyc, so a group may be only a fragment of its pathway.

1. (S)-methylmalonyl-CoA carboxy-lyase (propanoyl-CoA-forming), EC 4.1.1.41, 4.1.1.94, 7.2.4.3
   D-methylmalonyl-CoA + H+ => Propionyl-CoA + CO2  (cytosol)
   Genes: CCZ44811.1 or CCZ44808.1

2. glycerone-phosphate phosphate-lyase (methylglyoxal-forming), EC 4.2.3.3
   Glycerone-phosphate => 2-Oxopropanal + Phosphate  (cytosol)
   Genes: CCZ43270.1

3. aldose reductase (methylglyoxal), EC 1.1.1.-
   NADPH + H+ + 2-Oxopropanal <=> Acetol + NADP  (cytosol)
   Genes: CCZ45125.1

Genes: CCZ44811.1, CCZ44808.1, CCZ43270.1, CCZ45125.1

Subsystem: Propanoate metabolism